One subsystem of Mada106 (Talon-Jost/SynCom), a genome-scale metabolic model of an organism or community that the file does not name: 3 reactions and 2 genes.

reaction | equation | compartment | EC | gene rule | PMID
Phosphatidylcholine phosphatidohydrolase | H2O + Lecithin <-> Choline + 1,2-diacyl-sn-glycerol 3-phosphate | cytosol | 3.1.4.4 | gnl_DSMZ_unitig_0_quiver_consensus_1974751_1973219 or gnl_DSMZ_unitig_0_quiver_consensus_2831213_2832802 | -
Phosphatidylethanolamine phosphatidohydrolase | H2O + H+ + Phosphatidylethanolamine -> 1,2-diacyl-sn-glycerol 3-phosphate + Aminoethanol | cytosol | 3.1.4.4 | gnl_DSMZ_unitig_0_quiver_consensus_1974751_1973219 or gnl_DSMZ_unitig_0_quiver_consensus_2831213_2832802 | -
rxn07262 | H2O + H+ + Plasmenylethanolamine -> Aminoethanol + 2-Acyl-1-(1-alkenyl)-sn-glycero-3-phosphate | cytosol | 3.1.4.4 | gnl_DSMZ_unitig_0_quiver_consensus_1974751_1973219 or gnl_DSMZ_unitig_0_quiver_consensus_2831213_2832802 | -

Subsystem: choline biosynthesis III